One subsystem of AGORA2 Streptococcus pneumoniae GA47597, a genome-scale metabolic model of Streptococcus pneumoniae GA47597, version 2.01: 18 reactions and 20 genes.

- 2-Dehydro-3-deoxy-D-gluconate 6-phosphate <=> Glyceraldehyde 3-phosphate + Pyruvate in the cytosol. 2-dehydro-3-deoxy-D-gluconate-6-phosphate (EC 4.1.2.14), encoded by 760842.3.276_1.peg.
- 2-deoxy-D-ribose 5-phosphate(2-) <=> Acetaldehyde + Glyceraldehyde 3-phosphate in the cytosol. 2-Deoxy-D-ribose-5-phosphate acetaldehyde-lyase (EC 4.1.2.4), encoded by CN37_RS06710.
- alpha-D-Ribose 5-phosphate + D-xylulose 5-phosphate(2-) <=> Glyceraldehyde 3-phosphate + Sedoheptulose 7-phosphate in the cytosol. Transketolase (EC 2.2.1.1), encoded by 760842.3.1528_42.peg or 760842.3.1912_42.peg or 760842.3.2016_43.peg or 760842.3.2017_44.peg or 760842.3.946_44.peg or 760842.3.947_43.peg.
- D-Erythrose 4-phosphate + D-xylulose 5-phosphate(2-) <=> D-Fructose 6-phosphate + Glyceraldehyde 3-phosphate in the cytosol. Transketolase (EC 2.2.1.1), encoded by 760842.3.1528_42.peg or 760842.3.1912_42.peg or 760842.3.2016_43.peg or 760842.3.2017_44.peg or 760842.3.946_44.peg or 760842.3.947_43.peg.
- ATP + Sedoheptulose 7-phosphate => ADP + H+ + Sedoheptulose 1,7-bisphosphate in the cytosol. ATPSedoheptulose 7-phosphate 1-phosphotransferase (EC 2.7.1.11), encoded by CN37_RS07010.
- Sedoheptulose 1,7-bisphosphate <=> Dihydroxyacetone phosphate + D-Erythrose 4-phosphate in the cytosol. Sedoheptulose 1,7-bisphosphate D-glyceraldehyde-3-phosphate-lyase (EC 4.1.2.13), encoded by CN37_RS05710.
- beta-D-glucose 6-phosphate + NADP+ <=> 6-phospho-D-glucono-1,5-lactone + H+ + NADPH in the cytosol. beta-D-Glucose-6-phosphateNADP+ 1-oxoreductase (EC 1.1.1.49), encoded by 760842.3.1186_46.peg.
- 6-phospho-D-glucono-1,5-lactone + H2O => 6-Phospho-D-gluconate + H+ in the cytosol. 6-Phosphogluconolactonase (EC 3.1.1.31), encoded by 760842.3.1419_32.peg.
- 6-Phospho-D-gluconate + NADP+ => CO2 + NADPH + D-ribulose 5-phosphate(2-) in the cytosol. Phosphogluconate Dehydrogenase (EC 1.1.1.351, 1.1.1.44), encoded by 760842.3.324_18.peg.
- D-ribulose 5-phosphate(2-) <=> D-xylulose 5-phosphate(2-) in the cytosol. Ribulose 5-Phosphate 3-Epimerase (EC 5.1.3.1), encoded by CN37_RS12245 or CN37_RS10550.
- alpha-D-Ribose 5-phosphate <=> D-ribulose 5-phosphate(2-) in the cytosol. Ribose-5-Phosphate Isomerase (EC 5.3.1.6), encoded by CN37_RS06640.
- D-Glucose 6-phosphate + NADP+ => 6-phospho-D-glucono-1,5-lactone + H+ + NADPH in the cytosol. glucose 6-phosphate dehydrogenase, encoded by 760842.3.1186_46.peg.
- alpha-D-Ribose 1-phosphate <=> alpha-D-Ribose 5-phosphate in the cytosol. Phosphopentomutase (EC 5.4.2.-, 5.4.2.2, 5.4.2.7), encoded by CN37_RS06645.
- ATP + alpha-D-Ribose 5-phosphate <=> AMP + H+ + 5-Phospho-alpha-D-ribose 1-diphosphate in the cytosol. Phosphoribosylpyrophosphate Synthetase (EC 2.7.6.1), encoded by CN37_RS08020 or CN37_RS03285.
- ATP + L-Ribulose => ADP + H+ + L-Ribulose 5-phosphate in the cytosol. L-ribulokinase (L-ribulose) (EC 2.7.1.16), no gene assigned.
- NAD+ + xylitol <=> H+ + NADH + D-xylulose in the cytosol. Xylitol Dehydrogenase (D-Xyulose-Forming) (EC 1.1.1.9), encoded by CN37_RS09050.
- ATP + D-xylulose => ADP + H+ + D-xylulose 5-phosphate(2-) in the cytosol. Xylulokinase (EC 2.7.1.17), no gene assigned.
- 2-Deoxy-D-ribose 1-phosphate <=> 2-deoxy-D-ribose 5-phosphate(2-) in the cytosol. 2-Deoxy-D-Ribose 1-Phosphate 1, 5-Phosphomutase Ec:5.4.2.7, encoded by CN37_RS06645.

Subsystem: Pentose phosphate pathway